Reactions with no subsystem in Escherichia coli (genome 562.58214) (part 2 of 5)
Subsystem of BiGGr 562_58214, a genome-scale metabolic model of Escherichia coli (genome 562.58214). It holds 578 reactions and 252 genes.

116. Glutaredoxin reductase (__Ecoli_panGEMs__GRXR)
   Glutaredoxin (oxidized) + 2 glutathionate(1-) → Glutaredoxin (reduced) + glutathione disulfide(2-)  (cytosol)
   Genes: FOMECMBE_00961 or FOMECMBE_02991 or FOMECMBE_00467 or FOMECMBE_01232

117. Ribonucleoside-diphosphate reductase (CDP) (glutaredoxin) (__Ecoli_panGEMs__RNDR3b)
   CDP(3-) + Glutaredoxin (reduced) → dCDP(3-) + Glutaredoxin (oxidized) + H2O  (cytosol)
   Genes: (FOMECMBE_01232 and FOMECMBE_03990 and FOMECMBE_03989) or (FOMECMBE_03990 and FOMECMBE_03989 and FOMECMBE_02991) or (FOMECMBE_03990 and FOMECMBE_03989 and FOMECMBE_00961) or (FOMECMBE_03990 and FOMECMBE_03989 and FOMECMBE_00467)

118. Ribonucleoside-diphosphate reductase (UDP) (glutaredoxin) (__Ecoli_panGEMs__RNDR4b)
   Glutaredoxin (reduced) + UDP(3-) → dUDP(3-) + Glutaredoxin (oxidized) + H2O  (cytosol)
   Genes: (FOMECMBE_01232 and FOMECMBE_03990 and FOMECMBE_03989) or (FOMECMBE_03990 and FOMECMBE_03989 and FOMECMBE_02991) or (FOMECMBE_03990 and FOMECMBE_03989 and FOMECMBE_00467) or (FOMECMBE_03990 and FOMECMBE_03989 and FOMECMBE_00961)

119. Phosphoadenylyl-sulfate reductase (glutaredoxin) (__Ecoli_panGEMs__PAPSR2)
   Glutaredoxin (reduced) + 3'-phosphonato-5'-adenylyl sulfate(4-) → Glutaredoxin (oxidized) + 2 hydron + adenosine 3',5'-bismonophosphate(4-) + sulfite  (cytosol)
   Genes: (FOMECMBE_02991 and FOMECMBE_03908) or (FOMECMBE_01232 and FOMECMBE_03908) or (FOMECMBE_00961 and FOMECMBE_03908) or (FOMECMBE_00467 and FOMECMBE_03908)

120. CDP-diacylglycerol synthetase (n-C18:1) (__Ecoli_panGEMs__DASYN181)
   CTP(4-) + hydron + 1,2-dioctadec-11-enoyl-sn-glycerol 3-phosphate → CDP-1,2-dioctadec-11-enoylglycerol + diphosphate(3-)  (cytosol)
   Genes: FOMECMBE_02021

121. CDP-Diacylglycerol pyrophostatase (n-C18:1) (__Ecoli_panGEMs__CDAPPA181)
   CDP-1,2-dioctadec-11-enoylglycerol + H2O → cytidine 5'-monophosphate(2-) + 2 hydron + 1,2-dioctadec-11-enoyl-sn-glycerol 3-phosphate  (cytosol)
   Genes: FOMECMBE_02675

122. Phosphatidate phosphatase (n-C18:1) (__Ecoli_panGEMs__PAPA181)
   H2O + 1,2-dioctadec-11-enoyl-sn-glycerol 3-phosphate → 1,2-di-[(11Z)-octadecenoyl]glycerol + phosphate  (cytosol)
   Genes: FOMECMBE_00764

123. Diacylglycerol kinase (n-C18:1) (__Ecoli_panGEMs__DAGK181)
   1,2-di-[(11Z)-octadecenoyl]glycerol + ATP(4-) → ADP(3-) + hydron + 1,2-dioctadec-11-enoyl-sn-glycerol 3-phosphate  (cytosol)
   Genes: FOMECMBE_02533

124. Enoyl-[acyl-carrier-protein] reductase (NADH) (n-C14:1) (__Ecoli_panGEMs__EAR141x)
   hydron + NADH(2-) + Trans-3-cis-7-myristoleoyl-[acyl-carrier protein] → NAD(1-) + Cis-tetradec-7-enoyl-[acyl-carrier protein] (n-C14:1)  (cytosol)
   Genes: FOMECMBE_00753

125. Fatty-acyl-ACP hydrolase (__Ecoli_panGEMs__FA141ACPHi)
   H2O + Cis-tetradec-7-enoyl-[acyl-carrier protein] (n-C14:1) → Acyl carrier protein + hydron + myristoleate  (cytosol)
   Genes: FOMECMBE_01724

126. Enoyl-[acyl-carrier-protein] reductase (NADPH) (n-C18:1) (__Ecoli_panGEMs__EAR181y)
   hydron + NADPH(4-) + Trans-3-cis-11-vacceoyl-[acyl-carrier protein] → NADP(3-) + Cis-octadec-11-enoyl-[acyl-carrier protein] (n-C18:1)  (cytosol)
   Genes: FOMECMBE_00753

127. 3-oxoacyl-[acyl-carrier-protein] reductase (n-C14:0) (__Ecoli_panGEMs__3OAR140)
   3-Oxotetradecanoyl-[acyl-carrier protein] + hydron + NADPH(4-) ⇌ (R)-3-Hydroxytetradecanoyl-[acyl-carrier protein] + NADP(3-)  (cytosol)
   Genes: FOMECMBE_00933

128. UDP-3-O-(3-hydroxymyristoyl)glucosamine acyltransferase (__Ecoli_panGEMs__U23GAAT)
   (R)-3-Hydroxytetradecanoyl-[acyl-carrier protein] + UDP-3-O-[(3R)-3-hydroxytetradecanoyl]-alpha-D-glucosamine(1-) → Acyl carrier protein + hydron + UDP-2,3-bis(3-hydroxytetradecanoyl)glucosamine  (cytosol)
   Genes: FOMECMBE_02017

129. UDP-sugar hydrolase (__Ecoli_panGEMs__USHD)
   H2O + UDP-2,3-bis(3-hydroxytetradecanoyl)glucosamine → 2 hydron + lipid X(2-) + uridine 5'-monophosphate(2-)  (cytosol)
   Genes: FOMECMBE_01599

130. CDP-diacylglycerol synthetase (n-C14:0) (__Ecoli_panGEMs__DASYN140)
   CTP(4-) + hydron + 1,2-dimyrsitoylphosphatidate(2-) → CDP-1,2-ditetradecanoylglycerol + diphosphate(3-)  (cytosol)
   Genes: FOMECMBE_02021

131. Phosphatidylserine syntase (n-C14:0) (__Ecoli_panGEMs__PSSA140)
   CDP-1,2-ditetradecanoylglycerol + L-serine → cytidine 5'-monophosphate(2-) + hydron + Phosphatidylserine (ditetradecanoyl, n-C14:0)  (cytosol)
   Genes: FOMECMBE_04058

132. Phosphatidylserine decarboxylase (n-C14:0) (__Ecoli_panGEMs__PSD140)
   hydron + Phosphatidylserine (ditetradecanoyl, n-C14:0) → CO2 + Phosphatidylethanolamine (ditetradecanoyl, n-C14:0)  (cytosol)
   Genes: FOMECMBE_02417

133. CDP-diacylglycerol synthetase (n-C18:0) (__Ecoli_panGEMs__DASYN180)
   CTP(4-) + hydron + 1,2-dioctadecanoyl-sn-glycerol 3-phosphate → CDP-1,2-dioctadecanoylglycerol + diphosphate(3-)  (cytosol)
   Genes: FOMECMBE_02021

134. Phosphatidylglycerol synthase (n-C18:0) (__Ecoli_panGEMs__PGSA180)
   CDP-1,2-dioctadecanoylglycerol + sn-glycerol 3-phosphate(2-) → cytidine 5'-monophosphate(2-) + hydron + Phosphatidylglycerophosphate (dioctadecanoyl, n-C18:0)  (cytosol)
   Genes: FOMECMBE_00191

135. Phosphatidylglycerol phosphate phosphatase (n-C18:0) (__Ecoli_panGEMs__PGPP180)
   H2O + Phosphatidylglycerophosphate (dioctadecanoyl, n-C18:0) → Phosphatidylglycerol (dioctadecanoyl, n-C18:0) + phosphate  (cytosol)
   Genes: FOMECMBE_01710 or FOMECMBE_00764

136. Lysophospholipase L2 (acyltransferase, 2-acyl-glycerophosphoglycerol, n-C18:0) (__Ecoli_panGEMs__LPLIPAL2ATG180)
   2-Acyl-sn-glycero-3-phosphoglycerol (n-C18:0) + Phosphatidylglycerol (dioctadecanoyl, n-C18:0) → Acyl phosphatidylglycerol (n-C18:0) + sn-glycero-3-phosphoglycerol(1-)  (cytosol)
   Genes: FOMECMBE_02761

137. Lysophospholipase L2 (acyltransferase, 2-acyl-glycerophosphoethanolamine, n-C18:0) (__Ecoli_panGEMs__LPLIPAL2ATE180)
   2-octadecanoyl-sn-glycero-3-phosphoethanolamine + Phosphatidylglycerol (dioctadecanoyl, n-C18:0) → Acyl phosphatidylglycerol (n-C18:0) + glycerophosphatidylethanolamine  (cytosol)
   Genes: FOMECMBE_02761

138. CDP-diacylglycerol synthetase (n-C14:1) (__Ecoli_panGEMs__DASYN141)
   CTP(4-) + hydron + 1,2-ditetradec-7-enoyl-sn-glycerol 3-phosphate → CDP-1,2-ditetradec-7-enoylglycerol + diphosphate(3-)  (cytosol)
   Genes: FOMECMBE_02021

139. CDP-Diacylglycerol pyrophostatase (n-C14:1) (__Ecoli_panGEMs__CDAPPA141)
   CDP-1,2-ditetradec-7-enoylglycerol + H2O → cytidine 5'-monophosphate(2-) + 2 hydron + 1,2-ditetradec-7-enoyl-sn-glycerol 3-phosphate  (cytosol)
   Genes: FOMECMBE_02675

140. Phosphatidate phosphatase (n-C14:1) (__Ecoli_panGEMs__PAPA141)
   H2O + 1,2-ditetradec-7-enoyl-sn-glycerol 3-phosphate → 1,2-di-(7Z-tetradecenoyl)-sn-glycerol + phosphate  (cytosol)
   Genes: FOMECMBE_00764

141. Diacylglycerol kinase (n-C14:1) (__Ecoli_panGEMs__DAGK141)
   1,2-di-(7Z-tetradecenoyl)-sn-glycerol + ATP(4-) → ADP(3-) + hydron + 1,2-ditetradec-7-enoyl-sn-glycerol 3-phosphate  (cytosol)
   Genes: FOMECMBE_02533

142. Enoyl-[acyl-carrier-protein] reductase (NADH) (n-C18:0) (__Ecoli_panGEMs__EAR180x)
   hydron + NADH(2-) + Trans-octadec-2-enoyl-[acyl-carrier protein] → NAD(1-) + Octadecanoyl-ACP (n-C18:0ACP)  (cytosol)
   Genes: FOMECMBE_00753

143. Acyl-(acyl carrier protein):phosphate acyltransferase (C18:0) (__Ecoli_panGEMs__ACPPAT180)
   hydron + Octadecanoyl-ACP (n-C18:0ACP) + phosphate → Acyl carrier protein + Octadecanoyl-phosphate (n-C18:0)  (cytosol)
   Genes: FOMECMBE_00932 and FOMECMBE_00936

144. Acyl-phosphate:glycerol-3-phosphate acyltransferase (C18:0) (__Ecoli_panGEMs__APG3PAT180)
   sn-glycerol 3-phosphate(2-) + Octadecanoyl-phosphate (n-C18:0) → 1-stearoyl-sn-glycero-3-phosphate(2-) + hydron + phosphate  (cytosol)
   Genes: FOMECMBE_03544

145. Enoyl-[acyl-carrier-protein] reductase (NADPH) (n-C18:0) (__Ecoli_panGEMs__EAR180y)
   hydron + NADPH(4-) + Trans-octadec-2-enoyl-[acyl-carrier protein] → NADP(3-) + Octadecanoyl-ACP (n-C18:0ACP)  (cytosol)
   Genes: FOMECMBE_00753

146. 3-oxoacyl-[acyl-carrier-protein] reductase (n-C16:0) (__Ecoli_panGEMs__3OAR160)
   3-Oxohexadecanoyl-[acyl-carrier protein] + hydron + NADPH(4-) ⇌ R-3-hydroxypalmitoyl-[acyl-carrier protein] + NADP(3-)  (cytosol)
   Genes: FOMECMBE_00933

147. 3-hydroxyacyl-[acyl-carrier-protein] dehydratase (n-C16:0) (__Ecoli_panGEMs__3HAD160)
   R-3-hydroxypalmitoyl-[acyl-carrier protein] → H2O + Trans-Hexadec-2-enoyl-[acyl-carrier protein]  (cytosol)
   Genes: FOMECMBE_01124 or FOMECMBE_02016

148. Enoyl-[acyl-carrier-protein] reductase (NADPH) (n-C16:0) (__Ecoli_panGEMs__EAR160y)
   hydron + NADPH(4-) + Trans-Hexadec-2-enoyl-[acyl-carrier protein] → NADP(3-) + Palmitoyl-ACP (n-C16:0ACP)  (cytosol)
   Genes: FOMECMBE_00753

149. 3-oxoacyl-[acyl-carrier-protein] synthase (n-C18:0) (__Ecoli_panGEMs__3OAS180)
   hydron + Malonyl-[acyl-carrier protein] + Palmitoyl-ACP (n-C16:0ACP) → 3-Oxooctadecanoyl-[acyl-carrier protein] + Acyl carrier protein + CO2  (cytosol)
   Genes: FOMECMBE_00931 or FOMECMBE_04301

150. 3-oxoacyl-[acyl-carrier-protein] reductase (n-C18:0) (__Ecoli_panGEMs__3OAR180)
   3-Oxooctadecanoyl-[acyl-carrier protein] + hydron + NADPH(4-) ⇌ (R)-3-Hydroxyoctadecanoyl-[acyl-carrier protein] + NADP(3-)  (cytosol)
   Genes: FOMECMBE_00933

151. 3-hydroxyacyl-[acyl-carrier-protein] dehydratase (n-C18:0) (__Ecoli_panGEMs__3HAD180)
   (R)-3-Hydroxyoctadecanoyl-[acyl-carrier protein] → H2O + Trans-octadec-2-enoyl-[acyl-carrier protein]  (cytosol)
   Genes: FOMECMBE_01124 or FOMECMBE_02016

152. Biomass reaction (__Ecoli_panGEMs__BIOMASS_Ec_iML1515_core_75p37M)
   0.000223 (6R)-10-formyltetrahydrofolate(2-) [cytosol] + 2.6e-05 di-mu-sulfido-diiron(2+) [cytosol] + 0.000223 3-(all-trans-octaprenyl)benzene-1,2-diol [cytosol] + 0.00026 tetra-mu3-sulfido-tetrairon(2+) [cytosol] + 0.513689 L-alanine [cytosol] + 0.000223 (S)-S-adenosyl-L-methionine [cytosol] + 0.295792 L-argininium(1+) [cytosol] + 0.241055 L-asparagine [cytosol] + 0.241055 L-aspartate(1-) [cytosol] + 75.5522 ATP(4-) [cytosol] + 2e-06 biotinate [cytosol] + 0.005205 calcium(2+) [cytosol] + 0.005205 chloride [cytosol] + 0.000576 coenzyme A(4-) [cytosol] + 2.5e-05 cobalt(2+) [cytosol] + 0.133508 CTP(4-) [cytosol] + 0.000709 copper(2+) [cytosol] + 0.09158 L-cysteine zwitterion [cytosol] + 0.026166 dATP(4-) [cytosol] + 0.027017 dCTP(4-) [cytosol] + 0.027017 dGTP(4-) [cytosol] + 0.026166 dTTP(4-) [cytosol] + 0.000223 FAD [cytosol] + 0.006715 iron(2+) [cytosol] + 0.007808 iron(3+) [cytosol] + 0.26316 L-glutamine [cytosol] + 0.26316 L-glutamate(1-) [cytosol] + 0.612638 glycine [cytosol] + 0.215096 GTP(4-) [cytosol] + 70.0288 H2O [cytosol] + 0.094738 L-histidine zwitterion [cytosol] + 0.290529 L-isoleucine zwitterion [cytosol] + 0.195193 potassium(1+) [cytosol] + 0.019456 (KDO)2-lipid IVA(6-) [extracellular space] + 0.450531 L-leucine zwitterion [cytosol] + 0.343161 L-lysinium(1+) [cytosol] + 0.153686 L-methionine [cytosol] + 0.008675 magnesium(2+) [cytosol] + 0.000223 (6R)-5,10-methylenetetrahydrofolate(2-) [cytosol] + 0.000691 manganese(2+) [cytosol] + 7e-06 molybdate [cytosol] + 0.013894 Two disacharide linked murein units, pentapeptide crosslinked tetrapeptide (A2pm->D-ala) (middle of chain) [periplasm] + 0.001831 NAD(1-) [cytosol] + 0.000447 NADP(3-) [cytosol] + 0.013013 ammonium [cytosol] + 0.000323 nickel(2+) [cytosol] + 0.063814 1,2-dihexadecanoyl-sn-glycero-3-phosphoethanolamine zwitterion [periplasm] + 0.075214 Phosphatidylethanolamine (dihexadec-9enoyl, n-C16:1) [periplasm] + 0.185265 L-phenylalanine zwitterion [cytosol] + 0.000223 ferroheme b(2-) [cytosol] + 0.221055 L-proline [cytosol] + 0.000223 pyridoxal 5'-phosphate(2-) [cytosol] + 0.000223 riboflavin [cytosol] + 0.215792 L-serine [cytosol] + 0.000223 siroheme(8-) [cytosol] + 0.004338 sulfate [cytosol] + 9.8e-05 succinyl-CoA(5-) [cytosol] + 0.000223 (6S)-5,6,7,8-tetrahydrofolate(2-) [cytosol] + 0.000223 thiamine(1+) diphosphate(3-) [cytosol] + 0.253687 L-threonine zwitterion [cytosol] + 0.056843 L-tryptophan zwitterion [cytosol] + 0.137896 L-tyrosine [cytosol] + 5.5e-05 ditrans,polycis-undecaprenyl diphosphate(3-) [cytosol] + 0.144104 UTP(4-) [cytosol] + 0.423162 L-valine zwitterion [cytosol] + 0.000341 zinc(2+) [cytosol] → 75.3772 ADP(3-) [cytosol] + 75.3772 hydron [cytosol] + 75.3732 phosphate [cytosol] + 0.773903 diphosphate(3-) [cytosol]

153. Phosphatidylserine decarboxylase (n-C16:0) (__Ecoli_panGEMs__PSD160)
   hydron + Phosphatidylserine (dihexadecanoyl, n-C16:0) → CO2 + 1,2-dihexadecanoyl-sn-glycero-3-phosphoethanolamine zwitterion  (cytosol)
   Genes: FOMECMBE_02417

154. Phosphatidylserine decarboxylase (n-C16:1) (__Ecoli_panGEMs__PSD161)
   hydron + Phosphatidylserine (dihexadec-9-enoyl, n-C16:1) → CO2 + Phosphatidylethanolamine (dihexadec-9enoyl, n-C16:1)  (cytosol)
   Genes: FOMECMBE_02417

155. Cyclopropane fatty acid synthase (Phosphatidylethanolamine, n-C16:0) (__Ecoli_panGEMs__CFAS160E)
   2 (S)-S-adenosyl-L-methionine + Phosphatidylethanolamine (dihexadec-9enoyl, n-C16:1) → 2 S-adenosyl-L-homocysteine zwitterion + Cyclopropane phosphatidylethanolamine (dihexadec-9,10-cyclo-anoyl, n-C16:0 cyclo) + 2 hydron  (cytosol)
   Genes: FOMECMBE_00459

156. S-adenosyl-L-methionine:adenine in DNA N6-methyltransferase (__Ecoli_panGEMs__R02961)
   Ecoli_panGEMs__C00821 + (S)-S-adenosyl-L-methionine ⇌ Ecoli_panGEMs__C03391 + S-adenosyl-L-homocysteine zwitterion  (cytosol)
   Genes: FOMECMBE_00202

157. Phosphatidylserine decarboxylase (n-C18:0) (__Ecoli_panGEMs__PSD180)
   hydron + Phosphatidylserine (dioctadecanoyl, n-C18:0) → CO2 + 1,2-distearoylphosphatidylethanolamine zwitterion  (cytosol)
   Genes: FOMECMBE_02417

158. FAD reductase (__Ecoli_panGEMs__FADRx2)
   FAD + hydron + NADPH(4-) → FADH2(2-) + NADP(3-)  (cytosol)
   Genes: FOMECMBE_03906 and FOMECMBE_03907

159. Fe-enterobactin reduction (Fe(III)-unloading) (__Ecoli_panGEMs__FEENTERR1)
   FADH2(2-) + 2 Fe-enterobactin → 2 enterobactin + FAD + 2 iron(2+) + 2 hydron  (cytosol)

160. SUF [2Fe-2S] Synthesis (__Ecoli_panGEMs__S2FE2SS)
   ATP(4-) + FADH2(2-) + 2 iron(2+) + H2O + SufBCD scaffold complex + 2 SufSE with bound sulfur → ADP(3-) + FAD + 7 hydron + phosphate + SufBCD with bound [2Fe-2S] cluster + 2 SufSE sulfur acceptor complex  (cytosol)
   Genes: FOMECMBE_00440 and FOMECMBE_00437 and FOMECMBE_00439 and FOMECMBE_00438 and FOMECMBE_00441

161. SUF [2Fe-2S] Transfer (__Ecoli_panGEMs__S2FE2ST)
   4 hydron + SufBCD with bound [2Fe-2S] cluster → di-mu-sulfido-diiron(2+) + SufBCD scaffold complex  (cytosol)
   Genes: FOMECMBE_00438 and FOMECMBE_00439 and FOMECMBE_00436 and FOMECMBE_00437

162. Biotin synthase (__Ecoli_panGEMs__BTS5)
   di-mu-sulfido-diiron(2+) + (S)-S-adenosyl-L-methionine + (4R,5S)-dethiobiotin(1-) → [2Fe-1S] desulfurated iron-sulfur cluster + biotinate + 5'-deoxyadenosine + hydron + L-methionine  (cytosol)
   Genes: FOMECMBE_01308

163. SUF [2Fe-2S] regeneration (__Ecoli_panGEMs__S2FE2SR)
   [2Fe-1S] desulfurated iron-sulfur cluster + ATP(4-) + H2O + SufBCD scaffold complex + SufSE with bound sulfur → ADP(3-) + 5 hydron + phosphate + SufBCD with bound [2Fe-2S] cluster + SufSE sulfur acceptor complex  (cytosol)
   Genes: FOMECMBE_00440 and FOMECMBE_00441 and FOMECMBE_00438 and FOMECMBE_00439 and FOMECMBE_00437

164. SUF [2Fe-2S] Synthesis II (__Ecoli_panGEMs__S2FE2SS2)
   ATP(4-) + FADH2(2-) + 2 iron(2+) + H2O + SufBCD with bound [2Fe-2S] cluster + 2 SufSE with bound sulfur → ADP(3-) + FAD + 7 hydron + phosphate + SufBCD with two bound [2Fe-2S] clusters + 2 SufSE sulfur acceptor complex  (cytosol)
   Genes: FOMECMBE_00440 and FOMECMBE_00437 and FOMECMBE_00439 and FOMECMBE_00438 and FOMECMBE_00441

165. SUF [4Fe-4S] Reduction (__Ecoli_panGEMs__S4FE4SR)
   FADH2(2-) + 2 hydron + SufBCD with two bound [2Fe-2S] clusters → FAD + SufBCD with bound [4Fe-4S] cluster  (cytosol)
   Genes: FOMECMBE_00438 and FOMECMBE_00439 and FOMECMBE_00437

166. SUF [4Fe-4S] Transfer (__Ecoli_panGEMs__S4FE4ST)
   4 hydron + SufBCD with bound [4Fe-4S] cluster → tetra-mu3-sulfido-tetrairon(2+) + SufBCD scaffold complex  (cytosol)
   Genes: FOMECMBE_00438 and FOMECMBE_00439 and FOMECMBE_00436 and FOMECMBE_00437

167. Lipoate synthase (__Ecoli_panGEMs__LIPOS)
   tetra-mu3-sulfido-tetrairon(2+) + 2 (S)-S-adenosyl-L-methionine + hydron + NAD(1-) + Octanoate (protein bound) → di-mu-sulfido-diiron(2+) + 2 5'-deoxyadenosine + 2 iron(2+) + Lipoate (protein bound) + 2 L-methionine + NADH(2-)  (cytosol)
   Genes: FOMECMBE_01458

168. ISC [2Fe-2S] Synthesis (__Ecoli_panGEMs__I2FE2SS)
   FADH2(2-) + 2 iron(2+) + 2 IscS with bound sulfur + IscU scaffold protein → FAD + 6 hydron + 2 IscS sulfur acceptor protein + IscU with bound [2Fe-2S] cluster  (cytosol)
   Genes: FOMECMBE_04113 and FOMECMBE_04114

169. ISC Cysteine desulfuration (__Ecoli_panGEMs__ICYSDS)
   L-cysteine zwitterion + IscS sulfur acceptor protein → L-alanine + IscS with bound sulfur  (cytosol)
   Genes: FOMECMBE_04113

170. MoaD sulfuration (nadh, assumed) (__Ecoli_panGEMs__MOADSUx)
   IscS with bound sulfur + MoaD Protein with bound AMP + NADH(2-) → adenosine 5'-monophosphate(2-) + IscS sulfur acceptor protein + MoaD Protein with thiocarboxylate + NAD(1-)  (cytosol)
   Genes: FOMECMBE_01299 and FOMECMBE_04113

171. Molybdopterin synthase (__Ecoli_panGEMs__MPTS)
   Cyclic pyranopterin monophosphate + copper(2+) + 2 MoaD Protein with thiocarboxylate → 5 hydron + 2 MoaD Protein with carboxylate + Molybdopterin  (cytosol)
   Genes: FOMECMBE_01298 and FOMECMBE_01299

172. Molybdopterin synthase sulfurylase (__Ecoli_panGEMs__MPTSS)
   ATP(4-) + hydron + MoaD Protein with carboxylate → MoaD Protein with bound AMP + diphosphate(3-)  (cytosol)
   Genes: FOMECMBE_01256

173. Molybdopterin adenylyltransferase (__Ecoli_panGEMs__MPTAT)
   ATP(4-) + hydron + Molybdopterin → Adenylated molybdopterin + diphosphate(3-)  (cytosol)
   Genes: FOMECMBE_02183

174. Bis-molybdenum cofactor synthase (__Ecoli_panGEMs__BMOCOS)
   Molybdenum cofactor + Adenylated molybdopterin → adenosine 5'-monophosphate(2-) + Bis-molybdenum cofactor + copper(2+)  (cytosol)
   Genes: FOMECMBE_01255

175. Bis-molybdopterin guanine dinucleotide synthase (single GDP) (__Ecoli_panGEMs__BMOGDS1)
   Bis-molybdenum cofactor + GTP(4-) + hydron → Bis-molybdopterin mono-guanine dinucleotide + diphosphate(3-)  (cytosol)
   Genes: FOMECMBE_02731 or (FOMECMBE_02731 and FOMECMBE_02732)

176. Bis-molybdopterin guanine dinucleotide synthase (__Ecoli_panGEMs__BMOGDS2)
   Bis-molybdopterin mono-guanine dinucleotide + GTP(4-) + hydron → Bis-molybdopterin guanine dinucleotide + diphosphate(3-)  (cytosol)
   Genes: (FOMECMBE_02731 and FOMECMBE_02732) or FOMECMBE_02731

177. Tungsten bispterin cofactor synthase (__Ecoli_panGEMs__BWCOS)
   Adenylated molybdopterin + Tungsten binding cofactor → adenosine 5'-monophosphate(2-) + Tungsten bispterin cofactor + copper(2+)  (cytosol)
   Genes: FOMECMBE_01255

178. Tungsten bispterin guanine dinucleotide synthase (single GDP) (__Ecoli_panGEMs__BWCOGDS1)
   Tungsten bispterin cofactor + GTP(4-) + hydron → Tungsten bispterin cofactor mono-guanine dinucleotide + diphosphate(3-)  (cytosol)
   Genes: (FOMECMBE_02731 and FOMECMBE_02732) or FOMECMBE_02731

179. Tungsten bispterin guanine dinucleotide synthase (__Ecoli_panGEMs__BWCOGDS2)
   Tungsten bispterin cofactor mono-guanine dinucleotide + GTP(4-) + hydron → Tungsten bispterin cofactor guanine dinucleotide + diphosphate(3-)  (cytosol)
   Genes: (FOMECMBE_02731 and FOMECMBE_02732) or FOMECMBE_02731

180. Tungsten pterin cofactor synthase (__Ecoli_panGEMs__WCOS)
   2 hydron + Adenylated molybdopterin + tungstate → adenosine 5'-monophosphate(2-) + copper(2+) + H2O + Tungsten binding cofactor  (cytosol)
   Genes: FOMECMBE_01255

181. Molybdenum cofactor synthase (__Ecoli_panGEMs__MOCOS)
   2 hydron + molybdate + Adenylated molybdopterin → adenosine 5'-monophosphate(2-) + copper(2+) + H2O + Molybdenum cofactor  (cytosol)
   Genes: FOMECMBE_01255

182. Molybdopterin guanine dinucleotide synthase (__Ecoli_panGEMs__MOGDS)
   GTP(4-) + hydron + Molybdenum cofactor → Molybdopterin guanine dinucleotide + diphosphate(3-)  (cytosol)
   Genes: (FOMECMBE_02731 and FOMECMBE_02732) or FOMECMBE_02731

183. Molybdopterin cytidine dinucleotide synthase (__Ecoli_panGEMs__MOCDS)
   CTP(4-) + hydron + Molybdenum cofactor → Molybdopterin cytosine dinucleotide + diphosphate(3-)  (cytosol)
   Genes: FOMECMBE_03774

184. Enoyl-[acyl-carrier-protein] reductase (NADH) (n-C14:0) (__Ecoli_panGEMs__EAR140x)
   hydron + NADH(2-) + Trans-Tetradec-2-enoyl-[acyl-carrier protein] → Myristoyl-ACP (n-C14:0ACP) + NAD(1-)  (cytosol)
   Genes: FOMECMBE_00753

185. Endotoxin Synthesis (myristoyl transferase) (__Ecoli_panGEMs__EDTXS4)
   KDO(2)-lipid IV(A) with palmitoleoyl + Myristoyl-ACP (n-C14:0ACP) → Acyl carrier protein + Cold adapted KDO(2)-lipid (A)  (cytosol)
   Genes: FOMECMBE_00261

186. Glycerol-3-phosphate acyltransferase (C14:0) (__Ecoli_panGEMs__G3PAT140)
   sn-glycerol 3-phosphate(2-) + Myristoyl-ACP (n-C14:0ACP) → 1-tetradecanoyl-sn-glycerol 3-phosphate + Acyl carrier protein  (cytosol)
   Genes: FOMECMBE_00932 and FOMECMBE_02534

187. 1-tetradecanoyl-sn-glycerol 3-phosphate O-acyltransferase (n-C14:0) (__Ecoli_panGEMs__AGPAT140)
   1-tetradecanoyl-sn-glycerol 3-phosphate + Myristoyl-ACP (n-C14:0ACP) → Acyl carrier protein + 1,2-dimyrsitoylphosphatidate(2-)  (cytosol)
   Genes: FOMECMBE_03582

188. 3-oxoacyl-[acyl-carrier-protein] synthase (n-C16:0) (__Ecoli_panGEMs__3OAS160)
   hydron + Malonyl-[acyl-carrier protein] + Myristoyl-ACP (n-C14:0ACP) → 3-Oxohexadecanoyl-[acyl-carrier protein] + Acyl carrier protein + CO2  (cytosol)
   Genes: FOMECMBE_04301 or FOMECMBE_00931

189. Fatty-acyl-ACP hydrolase (__Ecoli_panGEMs__FA140ACPHi)
   H2O + Myristoyl-ACP (n-C14:0ACP) → Acyl carrier protein + hydron + tetradecanoate  (cytosol)
   Genes: FOMECMBE_01724

190. Enoyl-[acyl-carrier-protein] reductase (NADPH) (n-C16:1) (__Ecoli_panGEMs__EAR161y)
   hydron + NADPH(4-) + Trans-3-cis-9-palmitoleoyl-[acyl-carrier protein] → Cis-hexadec-9-enoyl-[acyl-carrier protein] (n-C16:1) + NADP(3-)  (cytosol)
   Genes: FOMECMBE_00753

191. Glycerol-3-phosphate acyltransferase (C16:1) (__Ecoli_panGEMs__G3PAT161)
   sn-glycerol 3-phosphate(2-) + Cis-hexadec-9-enoyl-[acyl-carrier protein] (n-C16:1) → 1-hexadec-9-enoyl-sn-glycerol 3-phosphate + Acyl carrier protein  (cytosol)
   Genes: FOMECMBE_00932 and FOMECMBE_02534

192. 1-hexadec-7-enoyl-sn-glycerol 3-phosphate O-acyltransferase (n-C16:1) (__Ecoli_panGEMs__AGPAT161)
   1-hexadec-9-enoyl-sn-glycerol 3-phosphate + Cis-hexadec-9-enoyl-[acyl-carrier protein] (n-C16:1) → Acyl carrier protein + 1,2-dihexadec-9-enoyl-sn-glycerol 3-phosphate  (cytosol)
   Genes: FOMECMBE_03582

193. Fatty-acyl-ACP hydrolase (__Ecoli_panGEMs__FA161ACPHi)
   H2O + Cis-hexadec-9-enoyl-[acyl-carrier protein] (n-C16:1) → Acyl carrier protein + hydron + palmitoleate  (cytosol)
   Genes: FOMECMBE_01724

194. 3-oxoacyl-[acyl-carrier-protein] synthase (n-C14:0) (__Ecoli_panGEMs__3OAS140)
   Dodecanoyl-ACP (n-C12:0ACP) + hydron + Malonyl-[acyl-carrier protein] → 3-Oxotetradecanoyl-[acyl-carrier protein] + Acyl carrier protein + CO2  (cytosol)
   Genes: FOMECMBE_04301 or FOMECMBE_00931

195. Enoyl-[acyl-carrier-protein] reductase (NADPH) (n-C10:0) (__Ecoli_panGEMs__EAR100y)
   hydron + NADPH(4-) + Trans-Dec-2-enoyl-[acyl-carrier protein] → Decanoyl-ACP (n-C10:0ACP) + NADP(3-)  (cytosol)
   Genes: FOMECMBE_00753

196. Fatty-acyl-ACP hydrolase (__Ecoli_panGEMs__FA100ACPHi)
   Decanoyl-ACP (n-C10:0ACP) + H2O → Acyl carrier protein + decanoate + hydron  (cytosol)
   Genes: FOMECMBE_01724

197. Enoyl-[acyl-carrier-protein] reductase (NADH) (n-C12:1) (__Ecoli_panGEMs__EAR121x)
   hydron + NADH(2-) + Trans-3-cis-5-dodecenoyl-[acyl-carrier protein] → Cis-dodec-5-enoyl-[acyl-carrier protein] (n-C12:1) + NAD(1-)  (cytosol)
   Genes: FOMECMBE_00753

198. Sirohydrochlorin dehydrogenase (NAD) (__Ecoli_panGEMs__SHCHD2)
   precorrin-2(7-) + NAD(1-) → hydron + NADH(2-) + Sirohydrochlorin  (cytosol)
   Genes: FOMECMBE_03260

199. Phosphatidylserine decarboxylase (n-C14:1) (__Ecoli_panGEMs__PSD141)
   hydron + Phosphatidylserine (ditetradec-7-enoyl, n-C14:1) → CO2 + Phosphatidylethanolamine (ditetradec-7-enoyl, n-C14:1)  (cytosol)
   Genes: FOMECMBE_02417

200. Enoyl-[acyl-carrier-protein] reductase (NADH) (n-C10:0) (__Ecoli_panGEMs__EAR100x)
   hydron + NADH(2-) + Trans-Dec-2-enoyl-[acyl-carrier protein] → Decanoyl-ACP (n-C10:0ACP) + NAD(1-)  (cytosol)
   Genes: FOMECMBE_00753

201. 4-amino-2-methyl-5-phosphomethylpyrimidine synthetase (__Ecoli_panGEMs__AMPMS2)
   5-amino-1-(5-phospho-D-ribosyl)imidazole + H2O + NAD(1-) → 4-amino-2-methyl-5-phosphonatooxymethylpyrimidine(2-) + 2 formate + 3 hydron + NADH(2-)  (cytosol)
   Genes: FOMECMBE_02596

202. Enoyl-[acyl-carrier-protein] reductase (NADH) (n-C12:0) (__Ecoli_panGEMs__EAR120x)
   hydron + NADH(2-) + Trans-Dodec-2-enoyl-[acyl-carrier protein] → Dodecanoyl-ACP (n-C12:0ACP) + NAD(1-)  (cytosol)
   Genes: FOMECMBE_00753

203. Glycerol-3-phosphate acyltransferase (C12:0) (__Ecoli_panGEMs__G3PAT120)
   Dodecanoyl-ACP (n-C12:0ACP) + sn-glycerol 3-phosphate(2-) → 1-lauroyl-sn-glycerol 3-phosphate(2-) + Acyl carrier protein  (cytosol)
   Genes: FOMECMBE_00932 and FOMECMBE_02534

204. Fatty-acyl-ACP hydrolase (__Ecoli_panGEMs__FA120ACPHi)
   Dodecanoyl-ACP (n-C12:0ACP) + H2O → Acyl carrier protein + dodecanoate + hydron  (cytosol)
   Genes: FOMECMBE_01724

205. 2-acyl-glycerophospho-ethanolamine acyltransferase (n-C12:0) (__Ecoli_panGEMs__2AGPEAT120)
   2-Acyl-sn-glycero-3-phosphoethanolamine (n-C12:0) + ATP(4-) + dodecanoate → adenosine 5'-monophosphate(2-) + Phosphatidylethanolamine (didodecanoyl, n-C12:0) + diphosphate(3-)  (cytosol)
   Genes: FOMECMBE_03832

206. 2-acyl-glycerophospho-glycerol acyltransferase (n-C12:0) (__Ecoli_panGEMs__2AGPGAT120)
   2-Acyl-sn-glycero-3-phosphoglycerol (n-C12:0) + ATP(4-) + dodecanoate → adenosine 5'-monophosphate(2-) + Phosphatidylglycerol (didodecanoyl, n-C12:0) + diphosphate(3-)  (cytosol)
   Genes: FOMECMBE_03832

207. Enoyl-[acyl-carrier-protein] reductase (NADH) (n-C16:0) (__Ecoli_panGEMs__EAR160x)
   hydron + NADH(2-) + Trans-Hexadec-2-enoyl-[acyl-carrier protein] → NAD(1-) + Palmitoyl-ACP (n-C16:0ACP)  (cytosol)
   Genes: FOMECMBE_00753

208. Fatty-acyl-ACP hydrolase (__Ecoli_panGEMs__FA160ACPHi)
   H2O + Palmitoyl-ACP (n-C16:0ACP) → Acyl carrier protein + hydron + hexadecanoate  (cytosol)
   Genes: FOMECMBE_01724

209. Enoyl-[acyl-carrier-protein] reductase (NADPH) (n-C14:0) (__Ecoli_panGEMs__EAR140y)
   hydron + NADPH(4-) + Trans-Tetradec-2-enoyl-[acyl-carrier protein] → Myristoyl-ACP (n-C14:0ACP) + NADP(3-)  (cytosol)
   Genes: FOMECMBE_00753

210. Acyl-(acyl carrier protein):phosphate acyltransferase (C14:0) (__Ecoli_panGEMs__ACPPAT140)
   hydron + Myristoyl-ACP (n-C14:0ACP) + phosphate → Acyl carrier protein + Tetradecanoyl-phosphate (n-C14:0)  (cytosol)
   Genes: FOMECMBE_00932 and FOMECMBE_00936

211. Acyl-phosphate:glycerol-3-phosphate acyltransferase (C14:0) (__Ecoli_panGEMs__APG3PAT140)
   sn-glycerol 3-phosphate(2-) + Tetradecanoyl-phosphate (n-C14:0) → 1-tetradecanoyl-sn-glycerol 3-phosphate + hydron + phosphate  (cytosol)
   Genes: FOMECMBE_03544

212. Phosphatidylserine decarboxylase (n-C12:0) (__Ecoli_panGEMs__PSD120)
   hydron + Phosphatidylserine (didodecanoyl, n-C12:0) → CO2 + Phosphatidylethanolamine (didodecanoyl, n-C12:0)  (cytosol)
   Genes: FOMECMBE_02417

213. Enoyl-[acyl-carrier-protein] reductase (NADH) (n-C4:0) (__Ecoli_panGEMs__EAR40x)
   But-2-enoyl-[acyl-carrier protein] + hydron + NADH(2-) → Butyryl-ACP (n-C4:0ACP) + NAD(1-)  (cytosol)
   Genes: FOMECMBE_00753

214. glyceraldehyde-3-phosphate dehydrogenase (GAPD:2)
   glyceraldehyde 3-phosphate(2-) + NAD(1-) + phosphate ⇌ 3-phosphonato-D-glyceroyl phosphate(4-) + hydron + NADH(2-)  (cytosol)
   Genes: FOMECMBE_00671

215. Phosphatidylserine decarboxylase (n-C18:1) (__Ecoli_panGEMs__PSD181)
   hydron + Phosphatidylserine (dioctadec-11-enoyl, n-C18:1) → CO2 + Phosphatidylethanolamine (dioctadec-11-enoyl, n-C18:1)  (cytosol)
   Genes: FOMECMBE_02417

216. Cyclopropane fatty acid synthase (Phosphatidylethanolamine, n-C18:0) (__Ecoli_panGEMs__CFAS180E)
   2 (S)-S-adenosyl-L-methionine + Phosphatidylethanolamine (dioctadec-11-enoyl, n-C18:1) → 2 S-adenosyl-L-homocysteine zwitterion + Cyclopropane phosphatidylethanolamine (dioctadec-11,12-cyclo-anoyl, n-C18:0 cyclo) + 2 hydron  (cytosol)
   Genes: FOMECMBE_00459

217. Enoyl-[acyl-carrier-protein] reductase (NADH) (n-C6:0) (__Ecoli_panGEMs__EAR60x)
   hydron + NADH(2-) + Trans-Hex-2-enoyl-[acyl-carrier protein] → Hexanoyl-ACP (n-C6:0ACP) + NAD(1-)  (cytosol)
   Genes: FOMECMBE_00753

218. Gamma-hydroxybutyrate dehydrogenase (NADH) (__Ecoli_panGEMs__GHBDHx)
   hydron + NADH(2-) + 4-oxobutanoate ⇌ Gamma-hydroxybutyrate + NAD(1-)  (cytosol)
   Genes: GAP

219. Enoyl-[acyl-carrier-protein] reductase (NADH) (n-C8:0) (__Ecoli_panGEMs__EAR80x)
   hydron + NADH(2-) + Trans-Oct-2-enoyl-[acyl-carrier protein] → NAD(1-) + Octanoyl-ACP (n-C8:0ACP)  (cytosol)
   Genes: FOMECMBE_00753

220. Lipoyl(octanoyl) transferase (__Ecoli_panGEMs__LIPOCT)
   hydron + Octanoyl-ACP (n-C8:0ACP) → Acyl carrier protein + Octanoate (protein bound)  (cytosol)
   Genes: FOMECMBE_01456

221. NADH peroxidase (NADHPO), EC 1.11.1.1
   hydrogen peroxide + hydron + NADH(2-) → 2 H2O + NAD(1-)  (cytosol)
   Genes: FOMECMBE_01479 and FOMECMBE_01480

222. Pyruvate synthase (__Ecoli_panGEMs__POR5)
   coenzyme A(4-) + 2 Flavodoxin semi oxidized + pyruvate ⇌ acetyl-CoA(4-) + CO2 + 2 Flavodoxin reduced + hydron  (cytosol)
   Genes: (FOMECMBE_00689 and FOMECMBE_01407) or (FOMECMBE_00689 and FOMECMBE_03756)

223. 2C-methyl-D-erythritol 2,4 cyclodiphosphate dehydratase (__Ecoli_panGEMs__MECDPDH5)
   2-C-methyl-D-erythritol 2,4-cyclic diphosphate(2-) + 2 Flavodoxin reduced + hydron → 2 Flavodoxin semi oxidized + (2E)-4-hydroxy-3-methylbut-2-enyl diphosphate(3-) + H2O  (cytosol)
   Genes: (FOMECMBE_04132 and FOMECMBE_03756) or (FOMECMBE_04132 and FOMECMBE_01407)

224. Flavodoxin reductase (NADPH) (__Ecoli_panGEMs__FLDR2)
   2 Flavodoxin semi oxidized + NADPH(4-) → 2 Flavodoxin reduced + hydron + NADP(3-)  (cytosol)
   Genes: (FOMECMBE_02669 and FOMECMBE_03756) or (FOMECMBE_02669 and FOMECMBE_01407)

225. Ribonucleoside-triphosphate reductase (ATP) (flavodoxin) (__Ecoli_panGEMs__RNTR1c2)
   ATP(4-) + 2 Flavodoxin reduced + 2 hydron → dATP(4-) + 2 Flavodoxin semi oxidized + H2O  (cytosol)
   Genes: (FOMECMBE_02669 and FOMECMBE_01407 and FOMECMBE_02341 and FOMECMBE_02342) or (FOMECMBE_02669 and FOMECMBE_03756 and FOMECMBE_02341 and FOMECMBE_02342) or (FOMECMBE_01407 and FOMECMBE_02341) or (FOMECMBE_03756 and FOMECMBE_02341)

226. Ribonucleoside-triphosphate reductase (GTP) (flavodoxin) (__Ecoli_panGEMs__RNTR2c2)
   2 Flavodoxin reduced + GTP(4-) + 2 hydron → dGTP(4-) + 2 Flavodoxin semi oxidized + H2O  (cytosol)
   Genes: (FOMECMBE_02669 and FOMECMBE_03756 and FOMECMBE_02341 and FOMECMBE_02342) or (FOMECMBE_03756 and FOMECMBE_02341) or (FOMECMBE_02669 and FOMECMBE_01407 and FOMECMBE_02341 and FOMECMBE_02342) or (FOMECMBE_01407 and FOMECMBE_02341)